One subsystem of AGORA2 Escherichia coli KTE77, a genome-scale metabolic model of Escherichia coli KTE77, version 2.01: 5 reactions and 8 genes.

1. Propanoate:CoA ligase (AMP-forming) irreversible
   ATP + H+ + Propionate => Propinol adenylate + Diphosphate  (cytosol)
   Genes: WP_000078239.1 or A1UQ_RS21580

2. Propinol Adenylate:Coa Ligase (AMP-Forming) Ec:6.2.1.17 Ec:6.2.1.1
   Propinol adenylate + CoA <=> AMP + H+ + Propanoyl-CoA  (cytosol)
   Genes: A1UQ_RS21580 or WP_000078239.1

3. ATP:(R)-Glycerate 3-Phosphotransferase Ec:2.7.1.31
   ATP + D-glycerate => 3-Phospho-D-glycerate + ADP + H+  (cytosol)
   Genes: (A1UQ_RS17385 or WP_001333621.1) or (A1UQ_RS07780 or WP_000789751.1 or A1UQ_RS11890)

4. Isocitrate:NADP+ Oxidoreductase (Decarboxylating) Ec:1.1.1.42
   Isocitrate + NADP+ <=> oxalatosuccinate(3-) + H+ + NADPH  (cytosol)
   Genes: A1UQ_RS14235

5. Oxalosuccinate:NADP+ Oxidoreductase (Decarboxylating) Ec:1.1.1.42
   oxalatosuccinate(3-) + H+ => 2-Oxoglutarate + CO2  (cytosol)
   Genes: A1UQ_RS14235

Subsystem: Unassigned